Listeria_monocytogenes_SLCC_2378 (opencobra/cobratoolbox): Heme synthesis
Organism: Listeria monocytogenes
10 reactions and 11 genes.

reaction | equation | compartment | EC | gene rule | PMID
glutamate-1-semialdehyde aminotransferase | L-Glutamate 1-semialdehyde <=> 5-Amino-4-oxopentanoate | cytosol | 5.4.3.8 | 879088.6.peg.1709 or 879088.6.peg.1575 | -
porphobilinogen synthase | 2 5-Amino-4-oxopentanoate => 2 Water + proton + Porphobilinogen | cytosol | 4.2.1.24 | 879088.6.peg.1576 | -
hydroxymethylbilane synthase | Water + 4 Porphobilinogen => 4 Ammonium + Hydroxymethylbilane | cytosol | 2.5.1.61, 4.3.1.8 | 879088.6.peg.1578 | -
uroporphyrinogen-III synthase | Hydroxymethylbilane => Water + Uroporphyrinogen III | cytosol | 4.2.1.75 | 879088.6.peg.1577 or 879088.6.peg.1214 | -
uroporphyrinogen decarboxylase (uroporphyrinogen III) | 4 proton + Uroporphyrinogen III => 4 carbon dioxide + Coproporphyrinogen III | cytosol | 4.1.1.37 | 879088.6.peg.2246 | -
coproporphyrinogen oxidase (O2 required) | 2 proton + O2 + Coproporphyrinogen III => 2 Water + 2 carbon dioxide + Protoporphyrinogen IX | cytosol | 1.3.3.3 | 879088.6.peg.1498 | -
protoporphyrin hydrolase | 3 O2 + 2 Protoporphyrinogen IX => 6 Water + 2 Protoporphyrin | cytosol | - | 879088.6.peg.905 | -
Ferrochelatase, cytosol | Fe2+ + Protoporphyrin => 2 proton + Protoheme | cytosol | - | 879088.6.peg.2245 | -
Heme O synthase | Water + Protoheme + Farnesyl diphosphate => Diphosphate + Heme O | cytosol | 2.5.1.- | 879088.6.peg.2084 | -
uroporphyrinogen decarboxylase (uroporphyrinogen I) | 4 proton + UroporphyrinogenI => 4 carbon dioxide + Coproporphyrinogen I | cytosol | - | 879088.6.peg.2246 | -